Glutathione metabolism in Bacillus cereus (strain 03BB102)
Subsystem of Path2Models BMID000000140681, a genome-scale metabolic model of Bacillus cereus (strain 03BB102). It holds 16 reactions and 19 genes.
The model assigns no subsystems; reactions are grouped by the KEGG pathway of their KEGG reaction, so a group may be only a fragment of its pathway. Arrows are two-way because the pipeline did not curate directions.

- CO(2) + D-ribulose 5-phosphate(2-) + NADPH <=> 6-phosphonatooxy-D-gluconate + NADP(+) in the intracellular. 6-phospho-D-gluconate:NADP+ 2-oxidoreductase (decarboxylating) (EC 1.1.1.-, 1.1.1.44), encoded by BCA_0207 or BCA_3467 or MetaCyc_GH22_200_MONOMER.
- H(+) + 6-O-phosphono-D-glucono-1,5-lactone + NADPH <=> NADP(+) + beta-D-glucose 6-phosphate(2-) in the intracellular. D-glucose-6-phosphate:NADP+ 1-oxidoreductase (EC 1.1.1.49), encoded by BCA_3469 or MetaCyc_GH22_3419_MONOMER.
- CO(2) + 2-oxoglutarate + NADPH <=> NADP(+) + isocitrate(3-) in the intracellular. Isocitrate:NADP+ oxidoreductase (decarboxylating) (EC 1.1.1.42), encoded by BCA_4703.
- H(+) + glutathione disulfide(2-) + NADPH <=> NADP(+) + 2 glutathione in the intracellular. glutathione:NADP+ oxidoreductase (EC 1.6.4.2, 1.8.1.7), encoded by MetaCyc_GH22_4014_MONOMER.
- hydrogen peroxide + 2 glutathione <=> glutathione disulfide(2-) + 2 H2O in the intracellular. glutathione:hydrogen-peroxide oxidoreductase (EC 1.11.1.9), encoded by BCA_2207 or MetaCyc_GH22_2164_MONOMER.
- lipid + glutathione disulfide(2-) + 2 H2O <=> alkyl hydroperoxide + 2 glutathione in the intracellular. glutathione:lipid-hydroperoxide oxidoreductase (EC 1.11.1.12), encoded by MetaCyc_GH22_2164_MONOMER.
- H2O + glutathione <=> L-cysteinylglycine + L-glutamate in the intracellular. glutathione gamma-glutamylaminopeptidase (EC 2.3.2.2, 3.4.11.4, 3.4.19.13), encoded by BCA_A0095.
- H(+) + an L-amino acid + glutathione <=> 5-L-glutamyl amino acid + L-cysteinylglycine in the intracellular. glutathione:L-amino-acid 5-glutamyltransferase (EC 2.3.2.2), encoded by BCA_A0095.
- H2O + L-cysteinylglycine <=> glycine + L-cysteine zwitterion in the intracellular. L-cysteinylglycine dipeptidase (EC 3.4.11.1, 3.4.11.2, 3.4.11.23, 3.4.13.-, 3.4.13.18, 3.4.13.3), encoded by BCA_5059 or BCA_2580.
- H2O + R-S-Cysteinylglycine <=> S-alkyl-L-cysteine + glycine in the intracellular. R04951 (EC 3.4.11.1, 3.4.11.2, 3.4.11.23, 3.4.13.-), encoded by BCA_5059 or BCA_2580.
- H2O + R-S-Glutathione <=> H(+) + R-S-Cysteinylglycine + L-glutamate in the intracellular. (5-Glutamyl)-peptide:amino-acid 5-glutamyltransferase (EC 2.3.2.2), encoded by BCA_A0095.
- H(+) + glutathionylspermidinium(2+) + ADP + phosphate <=> spermidine(3+) + ATP + glutathione in the intracellular. gamma-L-glutamyl-L-cysteinyl-glycine:spermidine ligase (ADP-forming) (EC 6.3.1.8, 6.3.1.9), encoded by BCA_1642 or BCA_3004 or MetaCyc_GH22_2958_MONOMER.
- spermidine(3+) + glutathione <=> glutathionylspermidinium(2+) + H2O in the intracellular. gamma-L-glutamyl-L-cysteinyl-glycine:spermidine amidase (EC 3.5.1.-, 3.5.1.78), encoded by BCA_1642 or BCA_3004.
- H(+) + spermidine(3+) + 5'-S-methyl-5'-thioadenosine <=> putrescine + S-adenosylmethioninaminium in the intracellular. S-adenosylmethioninamine:putrescine 3-aminopropyltransferase (EC 2.5.1.16), encoded by BCA_5341 or BCA_5520 or MetaCyc_GH22_5268_MONOMER or MetaCyc_GH22_5446_MONOMER.
- H(+) + 5'-S-methyl-5'-thioadenosine + spermine(4+) <=> spermidine(3+) + S-adenosylmethioninaminium in the intracellular. S-adenosylmethioninamine:spermidine 3-aminopropyltransferase (EC 2.5.1.16, 2.5.1.22), encoded by BCA_5341 or BCA_5520.
- H(+) + 5'-S-methyl-5'-thioadenosine + aminopropylcadaverine <=> S-adenosylmethioninaminium + cadaverine in the intracellular. S-adenosylmethioninamine:cadaverine 3-aminopropyltransferase (EC 2.5.1.16), encoded by BCA_5341 or BCA_5520.

Genes: BCA_0207, BCA_3467, MetaCyc_GH22_200_MONOMER, BCA_3469, MetaCyc_GH22_3419_MONOMER, BCA_5341, BCA_5520, MetaCyc_GH22_5268_MONOMER, MetaCyc_GH22_5446_MONOMER, BCA_A0095, BCA_2207, MetaCyc_GH22_2164_MONOMER, BCA_4703, BCA_1642, BCA_3004, MetaCyc_GH22_2958_MONOMER, BCA_5059, BCA_2580, MetaCyc_GH22_4014_MONOMER